Model Exported from COBRA Toolbox (emilpaulitz/PCM): starch synthesis
Organism: an organism or community that the file does not name
5 reactions and 9 genes.

1. Phosphoglucomutase, EC 5.4.2.2
   beta-D-glucose 6-phosphate <=> Glucose 1-phosphate  (chloroplast)
   Genes: ATAre_6_5G50090

2. G1P adenylyltransferase, EC 2.7.7.27
   Adenosine 5-triphosphate + H+, proton + Glucose 1-phosphate => Diphosphate, Pyrophosphate + ADP-Glucose  (chloroplast)
   Genes: (At1g27680 and ATAre_6_1G14450) or (At1g27680 and ATAre_6_5G46800) or (ATAre_6_1G14450 and ATAre_6_2G21350) or (ATAre_6_1G14450 and ATAre_6_5G26780) or (ATAre_6_2G21350 and ATAre_6_5G46800) or (ATAre_6_5G26780 and ATAre_6_5G46800)

3. starch synthase, EC 2.4.1.21
   H2O, water + ADP-Glucose => Adenosine 5-diphosphate + H+, proton + Starch, X+1 glucose units  (chloroplast)
   Genes: ATAre_6_3G10200 or ATAre_6_4G25640 or ATAre_6_5G30980

4. starch synthase, EC 2.4.1.21
   ADP-Glucose + Starch, X+1 glucose units => Adenosine 5-diphosphate + H+, proton + Starch, X+2 glucose units  (chloroplast)
   Genes: ATAre_6_3G10200 or ATAre_6_4G25640 or ATAre_6_5G30980

5. starch synthase, EC 2.4.1.21
   ADP-Glucose + Starch, X+2 glucose units => Adenosine 5-diphosphate + H+, proton + Starch, X+3 glucose units  (chloroplast)
   Genes: ATAre_6_3G10200 or ATAre_6_4G25640 or ATAre_6_5G30980

Genes: ATAre_6_5G50090, At1g27680, ATAre_6_1G14450, ATAre_6_5G46800, ATAre_6_2G21350, ATAre_6_5G26780, ATAre_6_3G10200, ATAre_6_4G25640, ATAre_6_5G30980